Cardiolipin Biosynthesis CL(a-13:0/a-17:0/i-16:0/i-20:0) (SMP0044481, PW045385)

Organism: Homo sapiens
Category: Disease

Summary:
Cardiolipin (CL) is an important component of the inner mitochondrial membrane where it constitutes about 20% of the total lipid composition. It is essential for the optimal function of numerous enzymes that are involved in mitochondrial energy metabolism. (Wikipedia) Cardiolipin biosynthesis occurs mainly in the mitochondria, but there also exists an alternative synthesis route for CDP-diacylglycerol that takes place in the endoplasmic reticulum. This second route may supplement this pathway. All membrane-localized enzymes are coloured dark green in the image. First, dihydroxyacetone phosphate (or glycerone phosphate) from glycolysis is used by the cytosolic enzyme glycerol-3-phosphate dehydrogenase [NAD(+)] to synthesize sn-glycerol 3-phosphate. Second, the mitochondrial outer membrane enzyme glycerol-3-phosphate acyltransferase esterifies an acyl-group to the sn-1 position of sn-glycerol 3-phosphate to form 1-acyl-sn-glycerol 3-phosphate (lysophosphatidic acid or LPA). Third, the enzyme 1-acyl-sn-glycerol-3-phosphate acyltransferase converts LPA into phosphatidic acid (PA or 1,2-diacyl-sn-glycerol 3-phosphate) by esterifying an acyl-group to the sn-2 position of the glycerol backbone. PA is then transferred to the inner mitochondrial membrane to continue cardiolipin synthesis. Fourth, magnesium-dependent phosphatidate cytidylyltransferase catalyzes the conversion of PA into CDP-diacylglycerol. Fifth, CDP-diacylglycerol--glycerol-3-phosphate 3-phosphatidyltransferase synthesizes phosphatidylglycerophosphate (PGP). Sixth, phosphatidylglycerophosphatase and protein-tyrosine phosphatase dephosphorylates PGP to form phosphatidylglycerol (PG). Last, cardiolipin synthase catalyzes the synthesis of cardiolipin by transferring a phosphatidyl group from a second CDP-diacylglycerol to PG. It requires a divalent metal cation cofactor. Newly synthesized cardiolipins undergo remodeling, a process carried out by the enzyme tafazzin. A mutated tafazzin gene disrupts this post-synthetic remodeling and causes Barth syndrome (BTHS), an X-linked human disease (PMID: 16973164). BTHS patients seem to lack acyl specificity and consequently, many potential cardiolipin species can exist (PMID: 16226238).

Proteins:
Phosphatidate cytidylyltransferase 2 (CDS2, O95674); Cardiolipin synthase (CRLS1, Q9UJA2); CDP-diacylglycerol--glycerol-3-phosphate 3-phosphatidyltransferase, mitochondrial (PGS1, Q32NB8); Glycerol-3-phosphate acyltransferase 1, mitochondrial (GPAM, Q9HCL2); Glycerol-3-phosphate dehydrogenase [NAD(+)], cytoplasmic (GPD1, P21695); Phosphatidylglycerophosphatase and protein-tyrosine phosphatase 1 (PTPMT1, Q8WUK0); 1-acyl-sn-glycerol-3-phosphate acyltransferase epsilon (AGPAT5, Q9NUQ2)

Metabolites:
Anteisoheptadecanoyl-CoA; Anteisotridecanoyl-CoA; CDP-DG(a-13:0/a-17:0); CDP-DG(i-16:0/i-20:0); CL(a-13:0/a-17:0/i-16:0/i-20:0); Coenzyme A; Cytidine monophosphate; Cytidine triphosphate; Dihydroxyacetone phosphate; Glycerol 3-phosphate; Hydrogen Ion; LPA(a-13:0/0:0); NAD; NADH; PA(a-13:0/a-17:0); PG(a-13:0/a-17:0); PGP(a-13:0/a-17:0); Phosphate; Pyrophosphate; Water

Reactions:
1. NADH + Dihydroxyacetone phosphate + Hydrogen Ion => NAD + Glycerol 3-phosphate; catalysed by Glycerol-3-phosphate dehydrogenase [NAD(+)], cytoplasmic (GPD1)
2. Anteisotridecanoyl-CoA + Glycerol 3-phosphate => Coenzyme A + LPA(a-13:0/0:0); catalysed by Glycerol-3-phosphate acyltransferase 1, mitochondrial (GPAM)
3. Anteisoheptadecanoyl-CoA + LPA(a-13:0/0:0) => Coenzyme A + PA(a-13:0/a-17:0); catalysed by 1-acyl-sn-glycerol-3-phosphate acyltransferase epsilon (AGPAT5)
4. Cytidine triphosphate + PA(a-13:0/a-17:0) => CDP-DG(a-13:0/a-17:0) + Pyrophosphate; catalysed by Phosphatidate cytidylyltransferase 2 (CDS2); EC 2.7.7.41
5. CDP-DG(a-13:0/a-17:0) + Glycerol 3-phosphate => Cytidine monophosphate + PGP(a-13:0/a-17:0); catalysed by CDP-diacylglycerol--glycerol-3-phosphate 3-phosphatidyltransferase, mitochondrial (PGS1); EC 2.7.8.5
6. Water + PGP(a-13:0/a-17:0) => PG(a-13:0/a-17:0) + Phosphate; catalysed by Phosphatidylglycerophosphatase and protein-tyrosine phosphatase 1 (PTPMT1)
7. PG(a-13:0/a-17:0) + CDP-DG(i-16:0/i-20:0) => Cytidine monophosphate + CL(a-13:0/a-17:0/i-16:0/i-20:0); catalysed by Cardiolipin synthase (CRLS1)

Linked pathways:
Glycolysis via Dihydroxyacetone phosphate

References:
PMID 16678169, PMID 21173190, PMID 22409430, PMID 18238778, PMID 16460752, PMID 24549054, PMID 7772607, PMID 14702039, PMID 17974005